Pathway: Biotin metabolism - Rickettsia rickettsii Hlp#2
KEGG pathway rrp00780
Organism: Rickettsia rickettsii Hlp#2 (Prokaryotes > Bacteria > Alphaproteobacteria > Rickettsia)
Genes are placed on KEGG's reference pathway by orthology. The organism may not use every step.
Class: Metabolism > Metabolism of cofactors and vitamins

[Pimeloyl-ACP biosynthesis, BioC-BioH pathway, malonyl-ACP => pimeloyl-ACP (module M00572, partly present)]
1. Malonyl-[acyl-carrier protein] => Malonyl-[acp] methyl ester. Reaction R09543. No gene is listed for this step.
2. Malonyl-[acp] methyl ester => 3-Ketoglutaryl-[acp] methyl ester. Malonyl-[acp] methyl ester + Malonyl-[acyl-carrier protein] <=> 3-Ketoglutaryl-[acp] methyl ester + CO2 + Acyl-carrier protein (R10115, EC 2.3.1.179). Catalysed by 3-oxoacyl-[acyl-carrier-protein] synthase II: RPK_06480.
3. 3-Ketoglutaryl-[acp] methyl ester => 3-Hydroxyglutaryl-[acp] methyl ester. 3-Ketoglutaryl-[acp] methyl ester + NADPH + H+ <=> 3-Hydroxyglutaryl-[acp] methyl ester + NADP+ (R10116, EC 1.1.1.100). Catalysed by 3-oxoacyl-[acyl-carrier protein] reductase: fabG (RPK_06470).
4. 3-Hydroxyglutaryl-[acp] methyl ester => Enoylglutaryl-[acp] methyl ester. 3-Hydroxyglutaryl-[acp] methyl ester <=> Enoylglutaryl-[acp] methyl ester + H2O (R10117, EC 4.2.1.59). Catalysed by 3-hydroxyacyl-[acyl-carrier-protein] dehydratase: fabZ (RPK_00040).
5. Enoylglutaryl-[acp] methyl ester => Glutaryl-[acp] methyl ester. Enoylglutaryl-[acp] methyl ester + NADPH + H+ <=> Glutaryl-[acp] methyl ester + NADP+ (R10118, EC 1.3.1.10). Catalysed by enoyl-[acyl-carrier protein] reductase I: RPK_03685.
6. Glutaryl-[acp] methyl ester => 3-Ketopimeloyl-[acp] methyl ester. Glutaryl-[acp] methyl ester + Malonyl-[acyl-carrier protein] <=> 3-Ketopimeloyl-[acp] methyl ester + CO2 + Acyl-carrier protein (R10119, EC 2.3.1.179). Catalysed by 3-oxoacyl-[acyl-carrier-protein] synthase II: RPK_06480.
7. 3-Ketopimeloyl-[acp] methyl ester => 3-Hydroxypimeloyl-[acp] methyl ester. 3-Ketopimeloyl-[acp] methyl ester + NADPH + H+ <=> 3-Hydroxypimeloyl-[acp] methyl ester + NADP+ (R10120, EC 1.1.1.100). Catalysed by 3-oxoacyl-[acyl-carrier protein] reductase: fabG.
8. 3-Hydroxypimeloyl-[acp] methyl ester => Enoylpimeloyl-[acp] methyl ester. 3-Hydroxypimeloyl-[acp] methyl ester <=> Enoylpimeloyl-[acp] methyl ester + H2O (R10121, EC 4.2.1.59). Catalysed by 3-hydroxyacyl-[acyl-carrier-protein] dehydratase: fabZ.
9. Enoylpimeloyl-[acp] methyl ester => Pimeloyl-[acyl-carrier protein] methyl ester. Enoylpimeloyl-[acp] methyl ester + NADPH + H+ <=> Pimeloyl-[acyl-carrier protein] methyl ester + NADP+ (R10122, EC 1.3.1.10). Catalysed by enoyl-[acyl-carrier protein] reductase I: RPK_03685.
10. Pimeloyl-[acyl-carrier protein] methyl ester => Pimeloyl-[acyl-carrier protein]. Reaction R09725. No gene is listed for this step.

[Further reactions]
Biotin => Biotinyl-5'-AMP. ATP + Biotin <=> Diphosphate + Biotinyl-5'-AMP (R01074, EC 6.3.4.15). Catalysed by BirA family transcriptional regulator, biotin operon repressor / biotin---[acetyl-CoA-carboxylase] ligase: RPK_02640.
Biotinyl-5'-AMP => Holo-[carboxylase]. Biotinyl-5'-AMP + Apo-[carboxylase] <=> AMP + Holo-[carboxylase] (R05145, EC 6.3.4.15). Catalysed by BirA family transcriptional regulator, biotin operon repressor / biotin---[acetyl-CoA-carboxylase] ligase: RPK_02640.
